AGORA2 Bifidobacterium dentium JCVIHMP022: Sulfur metabolism
Organism: Bifidobacterium dentium JCVIHMP022
6 reactions and 6 genes.

- 2 Aryl thiol + Hydroperoxide <=> H2O + alcohol + Oxidized thiol-containing reductant (R-S-S-R) in the cytosol. thiol-containing-reductant:hydroperoxide oxidoreductase, encoded by WP_003837226.1.
- Acetoacetate + Coenzyme M + NADP+ <=> CO2 + NADPH + 2-(2-Oxopropylthio)ethanesulfonate in the cytosol. 2-mercaptoethanesulfonate,acetoacetate:NADP+ oxidoreductase, encoded by WP_003843031.1.
- H2O + S-Methyl-3-phospho-1-thio-D-glycerate <=> H+ + S-Methyl-1-thio-D-glycerate + phosphate in the cytosol. S-Methyl-3-phospho-1-thio-D-glycerate phosphohydrolase, encoded by HMPREF9003_RS00530.
- alpha-D-Glucosyl-1,6-alpha-D-glucosyl-1,6-alpha-D-glucosyl-1,3-1-O- alkyl-2-O-acylglycerol + Phosphoadenosine phosphosulfate <=> 6-Sulfo-alpha-D-glucosyl-1,6-alpha-D-glucosyl-1,6-alpha-D-glucosyl- 1,3-1-O-alkyl-2-O-acylglycerol + H+ + adenosine 3,5-bismonophosphate(4-) in the cytosol. 3-Phosphoadenylylsulfate:triglucosyl-1-O-alkyl-2-O-acylglycerol 6-sulfotransferase, encoded by WP_003841572.1.
- H+ + NADPH + Oxidized thioredoxin <=> NADP+ + Reduced thioredoxin in the cytosol. Thioredoxin reductase (EC 1.8.1.9), encoded by HMPREF9003_RS05890.
- 2 Reduced glutathione + thiosulfate(2-) <=> Oxidized glutathione + Hydrogen sulfide + Sulfite in the cytosol. Thiosulfate thiol sulfurtransferase, encoded by WP_003841901.1.

Genes: WP_003837226.1, WP_003843031.1, HMPREF9003_RS00530, WP_003841572.1, HMPREF9003_RS05890, WP_003841901.1